Model Exported from COBRA Toolbox (emilpaulitz/PCM): terpenoid backbone biosynthesis, MEP/DOXP pathway
Organism: Arabidopsis thaliana
6 reactions and 9 genes.

1. 1-deoxy-D-xylulose-5-phosphate_isomeroreductase, EC 1.1.1.267
   NADP+ + 2-C-Methyl-D-erythritol_4-phosphate <=> NADPH + H+, proton + 1-Deoxy-D-xylulose_5-phosphate  (chloroplast)
   Genes: LOC102596520 or lcl_NW_006238987.1_prot_XP_006345056.1_8749

2. 1-deoxy-D-xylulose-5-phosphate_synthase, EC 2.2.1.7
   Pyruvate + H+, proton + Glyceraldehyde 3-phosphate => CO2, carbon dioxide + 1-Deoxy-D-xylulose_5-phosphate  (chloroplast)
   Genes: LOC102598525 or lcl_NW_006239163.1_prot_NP_001275130.1_23738

3. 2-C-methyl-D-erythritol 4-phosphate cytidylyltransferase, EC 2.7.7.60
   Cytidine triphosphate + H+, proton + 2-C-Methyl-D-erythritol_4-phosphate <=> Diphosphate, Pyrophosphate + 4-Cytidine_5-diphospho-2-C-methyl-D-erythritol  (chloroplast)
   Genes: LOC102588399

4. CDP-ME_kinase, EC 2.7.1.148
   Adenosine 5-triphosphate + 4-Cytidine_5-diphospho-2-C-methyl-D-erythritol => Adenosine 5-diphosphate + H+, proton + 2-Phospho-4-cytidine_5-diphospho-2-C-methyl-D-erythritol  (chloroplast)
   Genes: LOC102601451

5. (E)-4-hydroxy-3-methylbut-2-enyl-diphosphate synthase, EC 1.17.7.1
   H+, proton + 2 Reduced ferredoxin + 2-C-Methyl-D-erythritol 2 4-cyclodiphosphate => H2O, water + 2 Oxidized ferredoxin + [PR0101] 1-Hydroxy-2-methyl-2-butenyl_4-diphosphate  (chloroplast)
   Genes: LOC102591285 or lcl_NW_006238943.1_prot_XP_006340201.1_2811 or lcl_NW_006238943.1_prot_XP_015170680.1_2812

6. dimethylallyltranstransferase_d0, EC 2.5.1.1
   [PR0101] Isopentenyl_diphosphate + Dimethylallyl_diphosphate => Diphosphate, Pyrophosphate + Geranyl_diphosphate  (chloroplast)